Cherry (AsaLap/PlantGEMs): Propanoate metabolism
Organism: an organism or community that the file does not name
12 reactions and 25 genes.

reaction | equation | compartment | EC | gene rule | PMID
1-aminocyclopropane-1-carboxylate synthase 2 / ACC synthase 2 (ACS2) (ACC1) | S-Adenosyl-L-methionine -> 1-Aminocyclopropane-1-carboxylate + 5'-Methylthioadenosine | cytosol | 4.4.1.14 | mRNA:PAV06_REGINAg0295091 or mRNA:PAV01_REGINAg0060841 or mRNA:PAV07_REGINAg0351531 or mRNA:PAV07_REGINAg0351541 or mRNA:PAV05_REGINAg0244171 or mRNA:PAV02_REGINAg0117361 or mRNA:PAV06_REGINAg0295091 or mRNA:PAV01_REGINAg0060841 or mRNA:PAV07_REGINAg0351531 or mRNA:PAV07_REGINAg0351541 or mRNA:PAV05_REGINAg0244171 or mRNA:PAV02_REGINAg0117361 or mRNA:PAV02_REGINAg0117361 or mRNA:PAV05_REGINAg0244171 or mRNA:PAV07_REGINAg0351531 or mRNA:PAV07_REGINAg0351541 or mRNA:PAV06_REGINAg0295091 or mRNA:PAV01_REGINAg0060841 or mRNA:PAV06_REGINAg0295091 or mRNA:PAV01_REGINAg0060841 or mRNA:PAV07_REGINAg0351531 or mRNA:PAV07_REGINAg0351541 or mRNA:PAV05_REGINAg0244171 or mRNA:PAV02_REGINAg0117361 or mRNA:PAV06_REGINAg0295091 or mRNA:PAV01_REGINAg0060841 or mRNA:PAV07_REGINAg0351531 or mRNA:PAV05_REGINAg0244171 or mRNA:PAV07_REGINAg0351541 or mRNA:PAV02_REGINAg0117361 | -
acetyl-CoA C-acyltransferase, putative / 3-ketoacyl-CoA thiolase, putative | 2 Acetyl-CoA <-> Acetoacetyl-CoA + CoA_c | cytosol | 2.3.1.16, 2.3.1.9 | mRNA:PAV01_REGINAg0000441 or mRNA:PAV08_REGINAg0394171 or mRNA:PAV01_REGINAg0000441 or mRNA:PAV08_REGINAg0394171 or mRNA:PAV03_REGINAg0168521 or mRNA:PAV08_REGINAg0394171 or mRNA:PAV01_REGINAg0000441 | -
methylmalonate-semialdehyde dehydrogenase, putative | (S)-Methylmalonate semialdehyde + CoA_c + NAD+ -> Propanoyl-CoA + CO2_c + NADH + H+_c | cytosol | 1.2.1.27 | mRNA:PAV08_REGINAg0373641 or mRNA:PAV08_REGINAg0373581 | -
acyl-CoA dehydrogenase-related | Electron-transferring flavoprotein + Propanoyl-CoA <-> Reduced electron-transferring flavoprotein + Propenoyl-CoA | cytosol | 1.3.99.3 | mRNA:PAV01_REGINAg0017501 | -
enoyl-CoA hydratase/isomerase family protein | 3-Hydroxypropionyl-CoA <-> Propenoyl-CoA + H2O_c | cytosol | 4.2.1.17 | mRNA:PAV01_REGINAg0018001 or mRNA:PAV01_REGINAg0015491 or mRNA:PAV05_REGINAg0238161 or mRNA:PAV01_REGINAg0018001 | -
aldehyde dehydrogenase, mitochondrial (ALDH3) | 2-Propyn-1-al + NAD+ + H2O_c -> Propynoate + NADH | cytosol | 1.2.1.3 | mRNA:PAV07_REGINAg0349501 or mRNA:PAV05_REGINAg0253161 or mRNA:PAV01_REGINAg0039491 or mRNA:PAV07_REGINAg0353961 or mRNA:PAV01_REGINAg0070611 | -
acetyl-CoA C-acyltransferase, putative / 3-ketoacyl-CoA thiolase, putative | 2 Acetyl-CoA <-> Acetoacetyl-CoA + CoA_m | mitochondrion | 2.3.1.9 | mRNA:PAV03_REGINAg0168521 | -
acetyl-CoA C-acyltransferase, putative / 3-ketoacyl-CoA thiolase, putative | 2 Acetyl-CoA <-> Acetoacetyl-CoA + CoA | compartment p | 2.3.1.9 | mRNA:PAV03_REGINAg0168521 | -
acetyl-CoA C-acyltransferase, putative / 3-ketoacyl-CoA thiolase, putative | 2 Acetyl-CoA <-> CoA_x + Acetoacetyl-CoA | compartment x | 2.3.1.9 | mRNA:PAV03_REGINAg0168521 | -
acetyl-CoA carboxylase 1 (ACC1) | ATP_c + Acetyl-CoA + HCO3- -> Malonyl-CoA + ADP_c + Orthophosphate_c | cytosol | 6.4.1.2 | mRNA:PAV01_REGINAg0072621 or mRNA:PAV06_REGINAg0302721 or mRNA:PAV02_REGINAg0115531 | -
acetyl-CoA carboxylase 1 (ACC1) | ATP_p + Acetyl-CoA + HCO3- -> Malonyl-CoA + ADP_p + Orthophosphate_p | compartment p | 6.4.1.2 | mRNA:PAV01_REGINAg0072621 or mRNA:PAV06_REGINAg0302721 or mRNA:PAV02_REGINAg0115531 | -
L-lactate dehydrogenase, putative | 2-Hydroxybutanoic acid + NAD+ -> 2-Oxobutanoate + NADH + H+_c | cytosol | 1.1.1.27 | mRNA:PAV05_REGINAg0239601 or mRNA:PAV01_REGINAg0050451 | -